One subsystem of Path2Models BMID000000140612, a genome-scale metabolic model of Rhodobacter sphaeroides (strain ATCC 17023 / 2.4.1 / NCIB 8253 / DSM 158): 22 reactions and 34 genes.
The model assigns no subsystems; reactions are grouped by the KEGG pathway of their KEGG reaction, so a group may be only a fragment of its pathway. Arrows are two-way because the pipeline did not curate directions.

reaction | equation | compartment | EC | gene rule | PMID
L-Phenylalanine:2-oxoglutarate aminotransferase | 2-oxoglutarate + L-phenylalanine <-> keto-phenylpyruvate + L-glutamate | intracellular | 2.6.1.1, 2.6.1.24, 2.6.1.42, 2.6.1.5, 2.6.1.57, 2.6.1.58, 2.6.1.60, 2.6.1.7, 2.6.1.9 | RSP_0886 or RSP_1984 or RSP_2284 or RSP_0763 or RSP_3439 or MetaCyc_GJAS_2561_MONOMER or MetaCyc_GJAS_3567_MONOMER or MetaCyc_GJAS_2434_MONOMER | -
D-Phenylalanine:2-oxoglutarate aminotransferase | 2-oxoglutarate + D-phenylalanine zwitterion <-> keto-phenylpyruvate + D-glutamate | intracellular | 2.6.1.21 | RSP_1768 or RSP_3455 | -
D-phenylalanine:acceptor oxidoreductase (deaminating) | H2O + D-phenylalanine zwitterion + an oxidized electron acceptor <-> NH4(+) + keto-phenylpyruvate + AH2 | intracellular | 1.4.99.1 | RSP_2316 or RSP_3113 | -
2-phenylacetamide amidohydrolase | H(+) + H2O + 2-phenylacetamide <-> H(+) + NH4(+) + phenylacetate | intracellular | 3.5.1.4 | RSP_3253 or RSP_3526 | -
L-phenylalanine:NAD+ oxidoreductase (deaminating) | H2O + NAD(+) + L-phenylalanine <-> H(+) + NADH(2-) + NH4(+) + keto-phenylpyruvate | intracellular | 1.4.1.20, 1.4.1.9 | RSP_0763 or RSP_0886 or RSP_1984 or RSP_2284 or RSP_3439 | -
trans-cinnamate,NADH:oxygen oxidoreductase (2,3-hydroxylating) | H(+) + NADH(2-) + dioxygen + (2E)-3-phenylprop-2-enoate <-> (2E)-3-(cis-5,6-dihydroxycyclohexa-1,3-dien-1-yl)prop-2-enoate + NAD(+) | intracellular | 1.14.12.19 | RSP_0900 | -
3-phenylpropanoate,NADH:oxygen oxidoreductase (2,3-hydroxylating) | H(+) + NADH(2-) + 3-phenylpropionate + dioxygen <-> 3-(cis-5,6-dihydroxycyclohexa-1,3-dienyl)propanoate + NAD(+) | intracellular | 1.14.12.19 | RSP_0900 | -
(S)-3-hydroxyacyl-CoA:NAD+ oxidoreductase | H(+) + NADH(2-) + 3-oxoadipyl-CoA(5-) <-> 3-hydroxyadipyl-CoA + NAD(+) | intracellular | 1.1.1.157, 1.1.1.35 | RSP_1687 or RSP_2196 or MetaCyc_GJAS_3318_MONOMER or MetaCyc_GJAS_3662_MONOMER or MetaCyc_GJAS_279_MONOMER or MetaCyc_GJAS_806_MONOMER or MetaCyc_GJAS_4030_MONOMER | -
(3S)-3-hydroxyacyl-CoA hydro-lyase | H2O + 2,3-didehydroadipoyl-CoA <-> 3-hydroxyadipyl-CoA | intracellular | 4.2.1.17 | RSP_2196 | -
acetaldehyde:NAD+ oxidoreductase (CoA-acetylating) | H(+) + NADH(2-) + acetyl-CoA(4-) <-> CoA + acetaldehyde + NAD(+) | intracellular | 1.2.1.10 | MetaCyc_GJAS_3879_MONOMER or MetaCyc_GJAS_930_MONOMER or MetaCyc_GJAS_2974_MONOMER | -
4-hydroxy-2-oxopentanoate pyruvate-lyase (acetaldehyde-forming) | pyruvate + acetaldehyde <-> 4-hydroxy-2-oxopentanoate | intracellular | 4.1.3.39 | - | -
R02601 | H2O + 2-Hydroxy-2,4-pentadienoate <-> 4-hydroxy-2-oxopentanoate | intracellular | 4.2.1.-, 4.2.1.80 | MetaCyc_GJAS_1825_MONOMER | -
Phenylethylalcohol:NAD+ oxidoreductase | H(+) + NADH(2-) + phenylacetaldehyde <-> 2-phenylethanol + NAD(+) | intracellular | 1.1.1.1, 1.1.1.90 | MetaCyc_GJAS_2637_MONOMER or MetaCyc_GJAS_3664_MONOMER or MetaCyc_GJAS_417_MONOMER or MetaCyc_GJAS_1483_MONOMER | -
L-Phenylalanine:oxygen oxidoreductase (deaminating) | H2O + dioxygen + L-phenylalanine <-> NH4(+) + keto-phenylpyruvate + hydrogen peroxide | intracellular | 1.4.3.2 | RSP_0763 or RSP_0886 or RSP_1984 or RSP_2284 or RSP_3439 | -
L-phenylalanine:pyruvate aminotransferase | pyruvate + L-phenylalanine <-> keto-phenylpyruvate + L-alanine zwitterion | intracellular | 2.6.1.58 | RSP_0763 or RSP_0886 or RSP_1984 or RSP_2284 or RSP_3439 | -
Phenylacetate:CoA ligase | diphosphate(3-) + AMP + phenylacetyl-CoA(4-) <-> CoA + ATP + phenylacetate | intracellular | 6.2.1.-, 6.2.1.30 | RSP_2273 | -
N-Benzoylglycine amidohydrolase | benzoate + glycine <-> N-benzoylglycine + H2O | intracellular | 3.5.1.32 | RSP_2910 | -
Succinyl-CoA:acetyl-CoA C-acyltransferase | CoA + 3-oxoadipyl-CoA(5-) <-> acetyl-CoA(4-) + succinyl-CoA(5-) | intracellular | 2.3.1.-, 2.3.1.16, 2.3.1.174 | RSP_3536 | -
2-oxepin-2(3H)-ylideneacetyl-CoA hydrolyase | H2O + oxepin-CoA <-> 3-oxo-5,6-dehydrosuberyl-CoA semialdehyde | intracellular | 3.7.1.16 | - | -
3-oxo-5,6-dehydrosuberyl-CoA semialdehyde:NADP+ oxidoreductase | H2O + 3-oxo-5,6-dehydrosuberyl-CoA semialdehyde + NADP(+) <-> 2 H(+) + 3-oxo-5,6-dehydrosuberyl-CoA + NADPH | intracellular | 1.17.1.7 | - | -
2-(1,2-epoxy-1,2-dihydrophenyl)acetyl-CoA isomerase | oxepin-CoA <-> 2-(1,2-epoxy-1,2-dihydrophenyl)acetyl-CoA | intracellular | 5.3.3.18 | MetaCyc_GJAS_3022_MONOMER | -
phenylacetyl-CoA:oxygen oxidoreductase (1,2-epoxidizing) | H2O + 2-(1,2-epoxy-1,2-dihydrophenyl)acetyl-CoA + NADP(+) <-> H(+) + dioxygen + phenylacetyl-CoA(4-) + NADPH | intracellular | 1.14.13.149 | - | -

Subsystem: Phenylalanine metabolism